Pathway: Fatty acid metabolism - Pseudomonas fluorescens A506
KEGG pathway pfc01212
Organism: Pseudomonas fluorescens A506 (Prokaryotes > Bacteria > other Gammaproteobacteria > Pseudomonas)
The steps and any description are KEGG's general ones. This genome's genes are matched to them by orthology.
Class: Pathway map

## Fatty acid biosynthesis, elongation (module M00083, complete in this genome)
1. Acetyl-[acyl-carrier protein] + Malonyl-[acyl-carrier protein] => Acetoacetyl-[acp]. Acetyl-[acyl-carrier protein] + Malonyl-[acyl-carrier protein] <=> Acetoacetyl-[acp] + CO2 + Acyl-carrier protein (R04355, EC 2.3.1.179, 2.3.1.41). Catalysed by 3-oxoacyl-[acyl-carrier-protein] synthase I: PflA506_0415, fabB (PflA506_1857); 3-oxoacyl-[acyl-carrier-protein] synthase II: PflA506_0412, fabF_1 (PflA506_2642), fabF_2 (PflA506_4010).
2. Acetoacetyl-[acp] => (3R)-3-Hydroxybutanoyl-[acyl-carrier protein]. (3R)-3-Hydroxybutanoyl-[acyl-carrier protein] + NADP+ <=> Acetoacetyl-[acp] + NADPH + H+ (R04533, EC 1.1.1.100). Catalysed by 3-oxoacyl-[acyl-carrier protein] reductase: PflA506_0413, PflA506_0632, PflA506_2501, PflA506_3407, PflA506_3948, fabG_1 (PflA506_4012).
3. (3R)-3-Hydroxybutanoyl-[acyl-carrier protein] => But-2-enoyl-[acyl-carrier protein]. (3R)-3-Hydroxybutanoyl-[acyl-carrier protein] <=> But-2-enoyl-[acyl-carrier protein] + H2O (R04428, EC 4.2.1.59). Catalysed by 3-hydroxyacyl-[acyl-carrier protein] dehydratase / trans-2-decenoyl-[acyl-carrier protein] isomerase: fabA (PflA506_1858); 3-hydroxyacyl-[acyl-carrier-protein] dehydratase: fabZ (PflA506_1243).
4. But-2-enoyl-[acyl-carrier protein] => Butyryl-[acp]. Butyryl-[acp] + NAD+ <=> But-2-enoyl-[acyl-carrier protein] + NADH + H+ (R04429, EC 1.3.1.9). Catalysed by enoyl-[acyl-carrier protein] reductase / trans-2-enoyl-CoA reductase (NAD+): PflA506_1674.
5. Butyryl-[acp] + Malonyl-[acyl-carrier protein] => 3-Oxohexanoyl-[acp]. Butyryl-[acp] + Malonyl-[acyl-carrier protein] <=> 3-Oxohexanoyl-[acp] + CO2 + Acyl-carrier protein (R04952, EC 2.3.1.179, 2.3.1.41). Catalysed by 3-oxoacyl-[acyl-carrier-protein] synthase I: PflA506_0415, fabB; 3-oxoacyl-[acyl-carrier-protein] synthase II: PflA506_0412, fabF_1, fabF_2.
6. 3-Oxohexanoyl-[acp] => (3R)-3-Hydroxyhexanoyl-[acyl-carrier protein]. (3R)-3-Hydroxyhexanoyl-[acyl-carrier protein] + NADP+ <=> 3-Oxohexanoyl-[acp] + NADPH + H+ (R04953, EC 1.1.1.100). Catalysed by 3-oxoacyl-[acyl-carrier protein] reductase: PflA506_0413, PflA506_0632, PflA506_2501, PflA506_3407, PflA506_3948, fabG_1.
7. (3R)-3-Hydroxyhexanoyl-[acyl-carrier protein] => trans-Hex-2-enoyl-[acp]. (3R)-3-Hydroxyhexanoyl-[acyl-carrier protein] <=> trans-Hex-2-enoyl-[acp] + H2O (R04954, EC 4.2.1.59). Catalysed by 3-hydroxyacyl-[acyl-carrier protein] dehydratase / trans-2-decenoyl-[acyl-carrier protein] isomerase: fabA; 3-hydroxyacyl-[acyl-carrier-protein] dehydratase: fabZ.
8. trans-Hex-2-enoyl-[acp] => Hexanoyl-[acp]. Hexanoyl-[acp] + NAD+ <=> trans-Hex-2-enoyl-[acp] + NADH + H+ (R04955, EC 1.3.1.9). Catalysed by enoyl-[acyl-carrier protein] reductase / trans-2-enoyl-CoA reductase (NAD+): PflA506_1674.
9. Hexanoyl-[acp] + Malonyl-[acyl-carrier protein] => 3-Oxooctanoyl-[acp]. Hexanoyl-[acp] + Malonyl-[acyl-carrier protein] <=> 3-Oxooctanoyl-[acp] + CO2 + Acyl-carrier protein (R04957, EC 2.3.1.179, 2.3.1.41). Catalysed by 3-oxoacyl-[acyl-carrier-protein] synthase I: PflA506_0415, fabB; 3-oxoacyl-[acyl-carrier-protein] synthase II: PflA506_0412, fabF_1, fabF_2.
10. 3-Oxooctanoyl-[acp] => (3R)-3-Hydroxyoctanoyl-[acyl-carrier protein]. (3R)-3-Hydroxyoctanoyl-[acyl-carrier protein] + NADP+ <=> 3-Oxooctanoyl-[acp] + NADPH + H+ (R04536, EC 1.1.1.100). Catalysed by 3-oxoacyl-[acyl-carrier protein] reductase: PflA506_0413, PflA506_0632, PflA506_2501, PflA506_3407, PflA506_3948, fabG_1.
11. (3R)-3-Hydroxyoctanoyl-[acyl-carrier protein] => trans-Oct-2-enoyl-[acp]. (3R)-3-Hydroxyoctanoyl-[acyl-carrier protein] <=> trans-Oct-2-enoyl-[acp] + H2O (R04537, EC 4.2.1.59). Catalysed by 3-hydroxyacyl-[acyl-carrier protein] dehydratase / trans-2-decenoyl-[acyl-carrier protein] isomerase: fabA; 3-hydroxyacyl-[acyl-carrier-protein] dehydratase: fabZ.
12. trans-Oct-2-enoyl-[acp] => Octanoyl-[acp]. Octanoyl-[acp] + NAD+ <=> trans-Oct-2-enoyl-[acp] + NADH + H+ (R04958, EC 1.3.1.9). Catalysed by enoyl-[acyl-carrier protein] reductase / trans-2-enoyl-CoA reductase (NAD+): PflA506_1674.
13. Octanoyl-[acp] + Malonyl-[acyl-carrier protein] => 3-Oxodecanoyl-[acp]. Octanoyl-[acp] + Malonyl-[acyl-carrier protein] <=> 3-Oxodecanoyl-[acp] + CO2 + Acyl-carrier protein (R04960, EC 2.3.1.179, 2.3.1.41). Catalysed by 3-oxoacyl-[acyl-carrier-protein] synthase I: PflA506_0415, fabB; 3-oxoacyl-[acyl-carrier-protein] synthase II: PflA506_0412, fabF_1, fabF_2.
14. 3-Oxodecanoyl-[acp] => (3R)-3-Hydroxydecanoyl-[acyl-carrier protein]. (3R)-3-Hydroxydecanoyl-[acyl-carrier protein] + NADP+ <=> 3-Oxodecanoyl-[acp] + NADPH (R04534, EC 1.1.1.100). Catalysed by 3-oxoacyl-[acyl-carrier protein] reductase: PflA506_0413, PflA506_0632, PflA506_2501, PflA506_3407, PflA506_3948, fabG_1.
15. (3R)-3-Hydroxydecanoyl-[acyl-carrier protein] => trans-Dec-2-enoyl-[acp]. (3R)-3-Hydroxydecanoyl-[acyl-carrier protein] <=> trans-Dec-2-enoyl-[acp] + H2O (R04535, EC 4.2.1.59). Catalysed by 3-hydroxyacyl-[acyl-carrier protein] dehydratase / trans-2-decenoyl-[acyl-carrier protein] isomerase: fabA; 3-hydroxyacyl-[acyl-carrier-protein] dehydratase: fabZ.
16. trans-Dec-2-enoyl-[acp] => Decanoyl-[acp]. Decanoyl-[acp] + NAD+ <=> trans-Dec-2-enoyl-[acp] + NADH + H+ (R04961, EC 1.3.1.9). Catalysed by enoyl-[acyl-carrier protein] reductase / trans-2-enoyl-CoA reductase (NAD+): PflA506_1674.
17. Decanoyl-[acp] + Malonyl-[acyl-carrier protein] => 3-Oxododecanoyl-[acp]. Decanoyl-[acp] + Malonyl-[acyl-carrier protein] <=> 3-Oxododecanoyl-[acp] + CO2 + Acyl-carrier protein (R04963, EC 2.3.1.179, 2.3.1.41). Catalysed by 3-oxoacyl-[acyl-carrier-protein] synthase I: PflA506_0415, fabB; 3-oxoacyl-[acyl-carrier-protein] synthase II: PflA506_0412, fabF_1, fabF_2.
18. 3-Oxododecanoyl-[acp] => (3R)-3-Hydroxydodecanoyl-[acyl-carrier protein]. (3R)-3-Hydroxydodecanoyl-[acyl-carrier protein] + NADP+ <=> 3-Oxododecanoyl-[acp] + NADPH + H+ (R04964, EC 1.1.1.100). Catalysed by 3-oxoacyl-[acyl-carrier protein] reductase: PflA506_0413, PflA506_0632, PflA506_2501, PflA506_3407, PflA506_3948, fabG_1.
19. (3R)-3-Hydroxydodecanoyl-[acyl-carrier protein] => trans-Dodec-2-enoyl-[acp]. (3R)-3-Hydroxydodecanoyl-[acyl-carrier protein] <=> trans-Dodec-2-enoyl-[acp] + H2O (R04965, EC 4.2.1.59). Catalysed by 3-hydroxyacyl-[acyl-carrier protein] dehydratase / trans-2-decenoyl-[acyl-carrier protein] isomerase: fabA; 3-hydroxyacyl-[acyl-carrier-protein] dehydratase: fabZ.
20. trans-Dodec-2-enoyl-[acp] => Dodecanoyl-[acyl-carrier protein]. Dodecanoyl-[acyl-carrier protein] + NAD+ <=> trans-Dodec-2-enoyl-[acp] + NADH + H+ (R04724, EC 1.3.1.9). Catalysed by enoyl-[acyl-carrier protein] reductase / trans-2-enoyl-CoA reductase (NAD+): PflA506_1674.
21. Dodecanoyl-[acyl-carrier protein] + Malonyl-[acyl-carrier protein] => 3-Oxotetradecanoyl-[acp]. Dodecanoyl-[acyl-carrier protein] + Malonyl-[acyl-carrier protein] <=> 3-Oxotetradecanoyl-[acp] + CO2 + Acyl-carrier protein (R04726, EC 2.3.1.179, 2.3.1.41). Catalysed by 3-oxoacyl-[acyl-carrier-protein] synthase I: PflA506_0415, fabB; 3-oxoacyl-[acyl-carrier-protein] synthase II: PflA506_0412, fabF_1, fabF_2.
22. 3-Oxotetradecanoyl-[acp] => (3R)-3-Hydroxytetradecanoyl-[acyl-carrier protein]. (3R)-3-Hydroxytetradecanoyl-[acyl-carrier protein] + NADP+ <=> 3-Oxotetradecanoyl-[acp] + NADPH + H+ (R04566, EC 1.1.1.100). Catalysed by 3-oxoacyl-[acyl-carrier protein] reductase: PflA506_0413, PflA506_0632, PflA506_2501, PflA506_3407, PflA506_3948, fabG_1.
23. (3R)-3-Hydroxytetradecanoyl-[acyl-carrier protein] => trans-Tetradec-2-enoyl-[acp]. (3R)-3-Hydroxytetradecanoyl-[acyl-carrier protein] <=> trans-Tetradec-2-enoyl-[acp] + H2O (R04568, EC 4.2.1.59). Catalysed by 3-hydroxyacyl-[acyl-carrier protein] dehydratase / trans-2-decenoyl-[acyl-carrier protein] isomerase: fabA; 3-hydroxyacyl-[acyl-carrier-protein] dehydratase: fabZ.
24. trans-Tetradec-2-enoyl-[acp] => Tetradecanoyl-[acp]. Tetradecanoyl-[acp] + NAD+ <=> trans-Tetradec-2-enoyl-[acp] + NADH + H+ (R04966, EC 1.3.1.9). Catalysed by enoyl-[acyl-carrier protein] reductase / trans-2-enoyl-CoA reductase (NAD+): PflA506_1674.
25. Tetradecanoyl-[acp] + Malonyl-[acyl-carrier protein] => 3-Oxohexadecanoyl-[acp]. Tetradecanoyl-[acp] + Malonyl-[acyl-carrier protein] <=> 3-Oxohexadecanoyl-[acp] + CO2 + Acyl-carrier protein (R04968, EC 2.3.1.179, 2.3.1.41). Catalysed by 3-oxoacyl-[acyl-carrier-protein] synthase I: PflA506_0415, fabB; 3-oxoacyl-[acyl-carrier-protein] synthase II: PflA506_0412, fabF_1, fabF_2.
26. 3-Oxohexadecanoyl-[acp] => (3R)-3-Hydroxypalmitoyl-[acyl-carrier protein]. (3R)-3-Hydroxypalmitoyl-[acyl-carrier protein] + NADP+ <=> 3-Oxohexadecanoyl-[acp] + NADPH + H+ (R04543, EC 1.1.1.100). Catalysed by 3-oxoacyl-[acyl-carrier protein] reductase: PflA506_0413, PflA506_0632, PflA506_2501, PflA506_3407, PflA506_3948, fabG_1.
27. (3R)-3-Hydroxypalmitoyl-[acyl-carrier protein] => trans-Hexadec-2-enoyl-[acp]. (3R)-3-Hydroxypalmitoyl-[acyl-carrier protein] <=> trans-Hexadec-2-enoyl-[acp] + H2O (R04544, EC 4.2.1.59). Catalysed by 3-hydroxyacyl-[acyl-carrier protein] dehydratase / trans-2-decenoyl-[acyl-carrier protein] isomerase: fabA; 3-hydroxyacyl-[acyl-carrier-protein] dehydratase: fabZ.
28. trans-Hexadec-2-enoyl-[acp] => Hexadecanoyl-[acp]. Hexadecanoyl-[acp] + NAD+ <=> trans-Hexadec-2-enoyl-[acp] + NADH + H+ (R04969, EC 1.3.1.9). Catalysed by enoyl-[acyl-carrier protein] reductase / trans-2-enoyl-CoA reductase (NAD+): PflA506_1674.

## beta-Oxidation (module M00087, complete in this genome)
1. Palmitoyl-CoA => trans-Hexadec-2-enoyl-CoA. Palmitoyl-CoA + FAD <=> trans-Hexadec-2-enoyl-CoA + FADH2 (R01279, EC 1.3.8.7, 1.3.8.8, 1.3.99.-). Catalysed by acyl-CoA dehydrogenase: PflA506_2553, PflA506_3255, PflA506_3876; long-chain-acyl-CoA dehydrogenase: PflA506_0828; acyl-CoA dehydrogenase: fadE (PflA506_1901), fadE (PflA506_2500).
2. trans-Hexadec-2-enoyl-CoA <=> (S)-3-Hydroxyhexadecanoyl-CoA. (S)-3-Hydroxyhexadecanoyl-CoA <=> trans-Hexadec-2-enoyl-CoA + H2O (R04738, EC 4.2.1.17). Catalysed by enoyl-CoA hydratase: fadB1x (PflA506_2695); 3-hydroxyacyl-CoA dehydrogenase / enoyl-CoA hydratase / 3-hydroxybutyryl-CoA epimerase: PflA506_3966; 3-hydroxyacyl-CoA dehydrogenase / enoyl-CoA hydratase / 3-hydroxybutyryl-CoA epimerase / enoyl-CoA isomerase: fadB (PflA506_1567).
3. (S)-3-Hydroxyhexadecanoyl-CoA <=> 3-Oxopalmitoyl-CoA. (S)-3-Hydroxyhexadecanoyl-CoA + NAD+ <=> 3-Oxopalmitoyl-CoA + NADH + H+ (R04737, EC 1.1.1.35). Catalysed by 3-hydroxyacyl-CoA dehydrogenase / enoyl-CoA hydratase / 3-hydroxybutyryl-CoA epimerase: PflA506_3966; 3-hydroxyacyl-CoA dehydrogenase / enoyl-CoA hydratase / 3-hydroxybutyryl-CoA epimerase / enoyl-CoA isomerase: fadB.
4. 3-Oxopalmitoyl-CoA <=> Tetradecanoyl-CoA + Acetyl-CoA. Tetradecanoyl-CoA + Acetyl-CoA <=> CoA + 3-Oxopalmitoyl-CoA (R03991, EC 2.3.1.16). Catalysed by acetyl-CoA acyltransferase: fadA (PflA506_1568), PflA506_3628.
5. Tetradecanoyl-CoA => trans-Tetradec-2-enoyl-CoA. Tetradecanoyl-CoA + FAD <=> trans-Tetradec-2-enoyl-CoA + FADH2 (R03990, EC 1.3.8.7, 1.3.8.8, 1.3.99.-). Catalysed by acyl-CoA dehydrogenase: PflA506_2553, PflA506_3255, PflA506_3876; long-chain-acyl-CoA dehydrogenase: PflA506_0828; acyl-CoA dehydrogenase: fadE.
6. trans-Tetradec-2-enoyl-CoA <=> (S)-3-Hydroxytetradecanoyl-CoA. (S)-3-Hydroxytetradecanoyl-CoA <=> trans-Tetradec-2-enoyl-CoA + H2O (R04740, EC 4.2.1.17). Catalysed by enoyl-CoA hydratase: fadB1x; 3-hydroxyacyl-CoA dehydrogenase / enoyl-CoA hydratase / 3-hydroxybutyryl-CoA epimerase: PflA506_3966; 3-hydroxyacyl-CoA dehydrogenase / enoyl-CoA hydratase / 3-hydroxybutyryl-CoA epimerase / enoyl-CoA isomerase: fadB.
7. (S)-3-Hydroxytetradecanoyl-CoA <=> 3-Oxotetradecanoyl-CoA. (S)-3-Hydroxytetradecanoyl-CoA + NAD+ <=> 3-Oxotetradecanoyl-CoA + NADH (R04739, EC 1.1.1.35). Catalysed by 3-hydroxyacyl-CoA dehydrogenase / enoyl-CoA hydratase / 3-hydroxybutyryl-CoA epimerase: PflA506_3966; 3-hydroxyacyl-CoA dehydrogenase / enoyl-CoA hydratase / 3-hydroxybutyryl-CoA epimerase / enoyl-CoA isomerase: fadB.
8. 3-Oxotetradecanoyl-CoA <=> Lauroyl-CoA + Acetyl-CoA. Lauroyl-CoA + Acetyl-CoA <=> CoA + 3-Oxotetradecanoyl-CoA (R03858, EC 2.3.1.16). Catalysed by acetyl-CoA acyltransferase: fadA, PflA506_3628.
9. Lauroyl-CoA => 2-trans-Dodecenoyl-CoA. Lauroyl-CoA + FAD <=> 2-trans-Dodecenoyl-CoA + FADH2 (R03857, EC 1.3.8.7, 1.3.8.8, 1.3.99.-). Catalysed by acyl-CoA dehydrogenase: PflA506_2553, PflA506_3255, PflA506_3876; long-chain-acyl-CoA dehydrogenase: PflA506_0828; acyl-CoA dehydrogenase: fadE.
10. 2-trans-Dodecenoyl-CoA <=> (S)-3-Hydroxydodecanoyl-CoA. (S)-3-Hydroxydodecanoyl-CoA <=> 2-trans-Dodecenoyl-CoA + H2O (R04170, EC 4.2.1.17). Catalysed by enoyl-CoA hydratase: fadB1x; 3-hydroxyacyl-CoA dehydrogenase / enoyl-CoA hydratase / 3-hydroxybutyryl-CoA epimerase: PflA506_3966; 3-hydroxyacyl-CoA dehydrogenase / enoyl-CoA hydratase / 3-hydroxybutyryl-CoA epimerase / enoyl-CoA isomerase: fadB.
11. (S)-3-Hydroxydodecanoyl-CoA <=> 3-Oxododecanoyl-CoA. (S)-3-Hydroxydodecanoyl-CoA + NAD+ <=> 3-Oxododecanoyl-CoA + NADH + H+ (R04741, EC 1.1.1.35). Catalysed by 3-hydroxyacyl-CoA dehydrogenase / enoyl-CoA hydratase / 3-hydroxybutyryl-CoA epimerase: PflA506_3966; 3-hydroxyacyl-CoA dehydrogenase / enoyl-CoA hydratase / 3-hydroxybutyryl-CoA epimerase / enoyl-CoA isomerase: fadB.
12. 3-Oxododecanoyl-CoA <=> Decanoyl-CoA + Acetyl-CoA. Decanoyl-CoA + Acetyl-CoA <=> CoA + 3-Oxododecanoyl-CoA (R04742, EC 2.3.1.16). Catalysed by acetyl-CoA acyltransferase: fadA, PflA506_3628.
13. Decanoyl-CoA => trans-Dec-2-enoyl-CoA. Decanoyl-CoA + FAD <=> trans-Dec-2-enoyl-CoA + FADH2 (R04754, EC 1.3.8.7, 1.3.8.8, 1.3.99.-). Catalysed by acyl-CoA dehydrogenase: PflA506_2553, PflA506_3255, PflA506_3876; long-chain-acyl-CoA dehydrogenase: PflA506_0828; acyl-CoA dehydrogenase: fadE.
14. trans-Dec-2-enoyl-CoA <=> (S)-Hydroxydecanoyl-CoA. (S)-Hydroxydecanoyl-CoA <=> trans-Dec-2-enoyl-CoA + H2O (R04744, EC 4.2.1.17). Catalysed by enoyl-CoA hydratase: fadB1x; 3-hydroxyacyl-CoA dehydrogenase / enoyl-CoA hydratase / 3-hydroxybutyryl-CoA epimerase: PflA506_3966; 3-hydroxyacyl-CoA dehydrogenase / enoyl-CoA hydratase / 3-hydroxybutyryl-CoA epimerase / enoyl-CoA isomerase: fadB.
15. (S)-Hydroxydecanoyl-CoA <=> 3-Oxodecanoyl-CoA. Reaction R04743. No gene is listed for this step.
16. 3-Oxodecanoyl-CoA <=> Octanoyl-CoA + Acetyl-CoA. Octanoyl-CoA + Acetyl-CoA <=> CoA + 3-Oxodecanoyl-CoA (R03778, EC 2.3.1.16). Catalysed by acetyl-CoA acyltransferase: fadA, PflA506_3628.
17. Octanoyl-CoA => trans-Oct-2-enoyl-CoA. Octanoyl-CoA + FAD <=> trans-Oct-2-enoyl-CoA + FADH2 (R03777, EC 1.3.8.7, 1.3.8.8, 1.3.99.-). Catalysed by acyl-CoA dehydrogenase: PflA506_2553, PflA506_3255, PflA506_3876; long-chain-acyl-CoA dehydrogenase: PflA506_0828; acyl-CoA dehydrogenase: fadE.
18. trans-Oct-2-enoyl-CoA <=> (S)-3-Hydroxyoctanoyl-CoA. (S)-3-Hydroxyoctanoyl-CoA <=> trans-Oct-2-enoyl-CoA + H2O (R04746, EC 4.2.1.17). Catalysed by enoyl-CoA hydratase: fadB1x; 3-hydroxyacyl-CoA dehydrogenase / enoyl-CoA hydratase / 3-hydroxybutyryl-CoA epimerase: PflA506_3966; 3-hydroxyacyl-CoA dehydrogenase / enoyl-CoA hydratase / 3-hydroxybutyryl-CoA epimerase / enoyl-CoA isomerase: fadB.
19. (S)-3-Hydroxyoctanoyl-CoA <=> 3-Oxooctanoyl-CoA. (S)-3-Hydroxyoctanoyl-CoA + NAD+ <=> 3-Oxooctanoyl-CoA + NADH + H+ (R04745, EC 1.1.1.35). Catalysed by 3-hydroxyacyl-CoA dehydrogenase / enoyl-CoA hydratase / 3-hydroxybutyryl-CoA epimerase: PflA506_3966; 3-hydroxyacyl-CoA dehydrogenase / enoyl-CoA hydratase / 3-hydroxybutyryl-CoA epimerase / enoyl-CoA isomerase: fadB.
20. 3-Oxooctanoyl-CoA <=> Hexanoyl-CoA + Acetyl-CoA. Hexanoyl-CoA + Acetyl-CoA <=> CoA + 3-Oxooctanoyl-CoA (R04747, EC 2.3.1.16). Catalysed by acetyl-CoA acyltransferase: fadA, PflA506_3628.
21. Hexanoyl-CoA => trans-Hex-2-enoyl-CoA. Hexanoyl-CoA + FAD <=> trans-Hex-2-enoyl-CoA + FADH2 (R04751, EC 1.3.8.1, 1.3.8.7, 1.3.8.8, 1.3.99.-). Catalysed by butyryl-CoA dehydrogenase: acdA (PflA506_2696); acyl-CoA dehydrogenase: PflA506_2553, PflA506_3255, PflA506_3876; long-chain-acyl-CoA dehydrogenase: PflA506_0828; acyl-CoA dehydrogenase: fadE.
22. trans-Hex-2-enoyl-CoA <=> (S)-Hydroxyhexanoyl-CoA. (S)-Hydroxyhexanoyl-CoA <=> trans-Hex-2-enoyl-CoA + H2O (R04749, EC 4.2.1.17). Catalysed by enoyl-CoA hydratase: fadB1x; 3-hydroxyacyl-CoA dehydrogenase / enoyl-CoA hydratase / 3-hydroxybutyryl-CoA epimerase: PflA506_3966; 3-hydroxyacyl-CoA dehydrogenase / enoyl-CoA hydratase / 3-hydroxybutyryl-CoA epimerase / enoyl-CoA isomerase: fadB.
23. (S)-Hydroxyhexanoyl-CoA <=> 3-Oxohexanoyl-CoA. (S)-Hydroxyhexanoyl-CoA + NAD+ <=> 3-Oxohexanoyl-CoA + NADH + H+ (R04748, EC 1.1.1.35). Catalysed by 3-hydroxyacyl-CoA dehydrogenase / enoyl-CoA hydratase / 3-hydroxybutyryl-CoA epimerase: PflA506_3966; 3-hydroxyacyl-CoA dehydrogenase / enoyl-CoA hydratase / 3-hydroxybutyryl-CoA epimerase / enoyl-CoA isomerase: fadB.
24. 3-Oxohexanoyl-CoA <=> Butanoyl-CoA + Acetyl-CoA. Acetyl-CoA + Butanoyl-CoA <=> CoA + 3-Oxohexanoyl-CoA (R01177, EC 2.3.1.16, 2.3.1.9). Catalysed by acetyl-CoA C-acetyltransferase: PflA506_0633, PflA506_2119, PflA506_2282, PflA506_2503, PflA506_2697, PflA506_3967; acetyl-CoA acyltransferase: fadA, PflA506_3628.
25. Butanoyl-CoA <=> Crotonoyl-CoA. Butanoyl-CoA + FAD <=> FADH2 + Crotonoyl-CoA (R01175, EC 1.3.8.1, 1.3.8.7, 1.3.99.-). Catalysed by butyryl-CoA dehydrogenase: acdA; acyl-CoA dehydrogenase: PflA506_2553, PflA506_3255, PflA506_3876; acyl-CoA dehydrogenase: fadE.
26. Crotonoyl-CoA <=> (S)-3-Hydroxybutanoyl-CoA. (S)-3-Hydroxybutanoyl-CoA <=> Crotonoyl-CoA + H2O (R03026, EC 4.2.1.17). Catalysed by enoyl-CoA hydratase: fadB1x; 3-hydroxyacyl-CoA dehydrogenase / enoyl-CoA hydratase / 3-hydroxybutyryl-CoA epimerase: PflA506_3966; 3-hydroxyacyl-CoA dehydrogenase / enoyl-CoA hydratase / 3-hydroxybutyryl-CoA epimerase / enoyl-CoA isomerase: fadB.
27. (S)-3-Hydroxybutanoyl-CoA <=> Acetoacetyl-CoA. (S)-3-Hydroxybutanoyl-CoA + NAD+ <=> Acetoacetyl-CoA + NADH + H+ (R01975, EC 1.1.1.35). Catalysed by 3-hydroxyacyl-CoA dehydrogenase / enoyl-CoA hydratase / 3-hydroxybutyryl-CoA epimerase: PflA506_3966; 3-hydroxyacyl-CoA dehydrogenase / enoyl-CoA hydratase / 3-hydroxybutyryl-CoA epimerase / enoyl-CoA isomerase: fadB.
28. Acetoacetyl-CoA <=> Acetyl-CoA. 2 Acetyl-CoA <=> CoA + Acetoacetyl-CoA (R00238, EC 2.3.1.16, 2.3.1.9). Catalysed by acetyl-CoA C-acetyltransferase: PflA506_0633, PflA506_2119, PflA506_2282, PflA506_2503, PflA506_2697, PflA506_3967; acetyl-CoA acyltransferase: fadA, PflA506_3628.

## Fatty acid biosynthesis, initiation (module M00082, complete in this genome)
1. Acetyl-CoA => Malonyl-CoA. ATP + Acetyl-CoA + HCO3- <=> ADP + Orthophosphate + Malonyl-CoA (R00742, EC 6.4.1.2). Catalysed by acetyl-CoA carboxylase, biotin carboxylase subunit: accC_2 (PflA506_0597); acetyl-CoA carboxylase carboxyl transferase subunit alpha: accA (PflA506_1248); acetyl-CoA carboxylase carboxyl transferase subunit beta: accD (PflA506_3500); acetyl-CoA carboxylase biotin carboxyl carrier protein: accB (PflA506_0598).
2. Malonyl-CoA => Malonyl-[acyl-carrier protein]. Malonyl-CoA + Acyl-carrier protein <=> CoA + Malonyl-[acyl-carrier protein] (R01626, EC 2.3.1.39). Catalysed by [acyl-carrier-protein] S-malonyltransferase: fabD (PflA506_4013).
3. From the substrate of step 1: Acetyl-CoA => Acetyl-[acyl-carrier protein]. Reaction R01624. No gene is listed for this step.
4. Acetyl-[acyl-carrier protein] + Malonyl-[acyl-carrier protein] => Acetoacetyl-[acp]. Reaction R04355 (PflA506_0415, fabB, PflA506_0412, fabF_1, fabF_2), as in step 1 of module M00083.
Alternative to steps 3-4: Acetyl-CoA + Malonyl-[acyl-carrier protein] => Acetoacetyl-[acp]. Acetyl-CoA + Malonyl-[acyl-carrier protein] <=> Acetoacetyl-[acp] + CoA + CO2 (R10707, EC 2.3.1.180). Catalysed by 3-oxoacyl-[acyl-carrier-protein] synthase III: fabH_1 (PflA506_3755).

## Further reactions
Hexadecanoic acid => Palmitoyl-CoA. ATP + Hexadecanoic acid + CoA <=> AMP + Palmitoyl-CoA + Diphosphate (R01280, EC 6.2.1.3). Catalysed by long-chain-fatty-acid---CoA ligase: PflA506_1865, fadD_1 (PflA506_2504), fadD_2 (PflA506_4141), fadD_3 (PflA506_4142).
Hexadecanoyl-[acp] => 3-Oxostearoyl-[acp]. Hexadecanoyl-[acp] + Malonyl-[acyl-carrier protein] <=> 3-Oxostearoyl-[acp] + Acyl-carrier protein + CO2 (R07762, EC 2.3.1.179, 2.3.1.41). Catalysed by 3-oxoacyl-[acyl-carrier-protein] synthase I: PflA506_0415, fabB; 3-oxoacyl-[acyl-carrier-protein] synthase II: PflA506_0412, fabF_1, fabF_2.
3-Oxostearoyl-[acp] => (3R)-3-Hydroxyoctadecanoyl-[acyl-carrier protein]. 3-Oxostearoyl-[acp] + NADPH + H+ <=> (3R)-3-Hydroxyoctadecanoyl-[acyl-carrier protein] + NADP+ (R07763, EC 1.1.1.100). Catalysed by 3-oxoacyl-[acyl-carrier protein] reductase: PflA506_0413, PflA506_0632, PflA506_2501, PflA506_3407, PflA506_3948, fabG_1.
(3R)-3-Hydroxyoctadecanoyl-[acyl-carrier protein] => (2E)-Octadecenoyl-[acp]. (3R)-3-Hydroxyoctadecanoyl-[acyl-carrier protein] <=> (2E)-Octadecenoyl-[acp] + H2O (R07764, EC 2.3.1.-, 4.2.1.-). Catalysed by 3-hydroxyacyl-[acyl-carrier-protein] dehydratase: fabZ.
Links Stearoyl-CoA and Oleoyl-CoA. Stearoyl-CoA + 2 Ferrocytochrome b5 + Oxygen + 2 H+ <=> Oleoyl-CoA + 2 Ferricytochrome b5 + 2 H2O (R02222, EC 1.14.19.1). Catalysed by stearoyl-CoA desaturase (Delta-9 desaturase): PflA506_0195.

## Modules complete in this genome
beta-Oxidation, acyl-CoA synthesis (M00086)
Fatty acid biosynthesis, initiation (M00082)
Fatty acid biosynthesis, elongation (M00083)
beta-Oxidation (M00087)
